A KEGG organism pathway
Organism: Xanthomonas oryzae pv. oryzicola CFBP7342 (Prokaryotes > Bacteria > other Gammaproteobacteria > Xanthomonas)
Derived from the reference map by orthology, which does not show that the pathway is active here.
Only part of this genome's gene assignments is listed here.

[Reactions]
* 3-Oxo-OPC8-CoA => OPC6-CoA. OPC6-CoA + Acetyl-CoA <=> CoA + 3-Oxo-OPC8-CoA (R07891, EC 2.3.1.16). Catalysed by acetyl-CoA acyltransferase: BE73_11615.
* 3-Oxo-OPC6-CoA => OPC4-CoA. OPC4-CoA + Acetyl-CoA <=> CoA + 3-Oxo-OPC6-CoA (R07895, EC 2.3.1.16). Catalysed by acetyl-CoA acyltransferase: BE73_11615.
* 3-Oxo-OPC4-CoA => (+)-7-Isojasmonic acid CoA. (+)-7-Isojasmonic acid CoA + Acetyl-CoA <=> CoA + 3-Oxo-OPC4-CoA (R07899, EC 2.3.1.16). Catalysed by acetyl-CoA acyltransferase: BE73_11615.
* Phosphatidylcholine => (9Z,12Z,15Z)-Octadecatrienoic acid. Phosphatidylcholine + H2O <=> 1-Acyl-sn-glycero-3-phosphocholine + (9Z,12Z,15Z)-Octadecatrienoic acid (R07859, EC 3.1.1.4). Catalysed by phospholipase A1/A2: BE73_07675.
* Phosphatidylcholine => (9Z,12Z,15Z)-Octadecatrienoic acid. Phosphatidylcholine + H2O <=> 2-Acyl-sn-glycero-3-phosphocholine + (9Z,12Z,15Z)-Octadecatrienoic acid (R07860, EC 3.1.1.32). Catalysed by phospholipase A1/A2: BE73_07675.

Name of this pathway: alpha-Linolenic acid metabolism - Xanthomonas oryzae pv. oryzicola CFBP7342
KEGG pathway xoz00592
Class: Metabolism > Lipid metabolism
